Glycolysis/gluconeogenesis in Lachnoclostridium nov ERR1022305
Subsystem of AGORA2 Lachnoclostridium nov ERR1022305, a genome-scale metabolic model of Lachnoclostridium nov ERR1022305, version 2.01. It holds 32 reactions and 37 genes.
Reactions are grouped by the subsystem they have in other AGORA2 strains.

- H2O + Salicin 6-phosphate => 2-(Hydroxymethyl)phenol + D-Glucose 6-phosphate in the cytoplasm. 6-phospho-beta-glucosidase (EC 3.2.1.86), encoded by ERR1022305.contigs.RAST.CDS.1695 or ERR1022305.contigs.RAST.CDS.601. MetaNetX MNXR68225.
- D-Glucose 6-phosphate <=> beta-D-glucose 6-phosphate in the cytoplasm. alpha-D-Glucose 6-phosphate ketol-isomerase (EC 5.3.1.9), encoded by ERR1022305.contigs.RAST.CDS.771. MetaNetX MNXR69084.
- beta-D-glucose 6-phosphate <=> D-Fructose 6-phosphate in the cytoplasm. beta-D-Glucose 6-phosphate ketol-isomerase (EC 5.3.1.9), encoded by ERR1022305.contigs.RAST.CDS.771. MetaNetX MNXR82946.
- ATP + D-Fructose 6-phosphate => ADP + D-Fructose 1,6-bisphosphate + H+ in the cytoplasm. Phosphofructokinase (EC 2.7.1.11), encoded by ERR1022305.contigs.RAST.CDS.766 or ERR1022305.contigs.RAST.CDS.1795 or ERR1022305.contigs.RAST.CDS.478 or ERR1022305.contigs.RAST.CDS.1755. MetaNetX MNXR102507.
- D-Fructose 1,6-bisphosphate <=> Dihydroxyacetone phosphate + Glyceraldehyde 3-phosphate in the cytoplasm. Fructose-Bisphosphate Aldolase (EC 4.1.2.13), encoded by ERR1022305.contigs.RAST.CDS.620 or ERR1022305.contigs.RAST.CDS.1369 or ERR1022305.contigs.RAST.CDS.1173. Rhea 14732; KEGG R01068; MetaNetX MNXR99459.
- Dihydroxyacetone phosphate <=> Glyceraldehyde 3-phosphate in the cytoplasm. Triose-Phosphate Isomerase (EC 5.3.1.1), encoded by ERR1022305.contigs.RAST.CDS.1550. KEGG R01015; MetaNetX MNXR104918.
- Glyceraldehyde 3-phosphate + NAD+ + phosphate <=> 3-Phospho-D-glyceroyl phosphate + H+ + NADH in the cytoplasm. Glyceraldehyde-3-Phosphate Dehydrogenase (EC 1.2.1.12, 1.2.1.59), encoded by ERR1022305.contigs.RAST.CDS.1548. Rhea 10303; KEGG R01061; MetaNetX MNXR100040.
- 3-Phospho-D-glyceroyl phosphate + H2O => 3-Phospho-D-glycerate + H+ + phosphate in the cytoplasm. Acylphosphatase (EC 3.6.1.7), encoded by ERR1022305.contigs.RAST.CDS.1453. KEGG R01515; MetaNetX MNXR95410.
- 3-Phospho-D-glycerate + ATP <=> 3-Phospho-D-glyceroyl phosphate + ADP in the cytoplasm. Phosphoglycerate Kinase (EC 2.7.2.3), encoded by ERR1022305.contigs.RAST.CDS.1549. Rhea 14804; KEGG R01512; MetaNetX MNXR102538.
- D-Glycerate 2-phosphate <=> 3-Phospho-D-glycerate in the cytoplasm. Phosphoglycerate Mutase (EC 5.4.2.1, 5.4.2.11, 5.4.2.12), encoded by ERR1022305.contigs.RAST.CDS.538 or ERR1022305.contigs.RAST.CDS.1552. Rhea 15904; KEGG R01518; MetaNetX MNXR102547.
- D-Fructose 1,6-bisphosphate + H2O => D-Fructose 6-phosphate + phosphate in the cytoplasm. Fructose-Bisphosphatase (EC 3.1.3.11), encoded by ERR1022305.contigs.RAST.CDS.1809. MetaNetX MNXR99465.
- D-Glucose 6-phosphate <=> D-Fructose 6-phosphate in the cytoplasm. Glucose-6-Phosphate Isomerase (EC 5.3.1.9), encoded by ERR1022305.contigs.RAST.CDS.771. MetaNetX MNXR102535.
- beta D-Glucose 1-phosphate <=> beta-D-glucose 6-phosphate in the cytoplasm. phosphoglucomutase (EC 5.4.2.2), encoded by ERR1022305.contigs.RAST.CDS.2236. MetaNetX MNXR6562.
- H2O + Salicin 6-phosphate => 2-(Hydroxymethyl)phenol + beta-D-glucose 6-phosphate in the cytoplasm. Salicin 6 phosphate glucohydrolase (EC 3.2.1.86), encoded by ERR1022305.contigs.RAST.CDS.1695 or ERR1022305.contigs.RAST.CDS.601. MetaNetX MNXR54928.
- Arbutin 6-phosphate + H2O => D-Glucose 6-phosphate + Hydroquinone in the cytoplasm. Arbutin 6-phosphate glucohydrolase (EC 3.2.1.86), encoded by ERR1022305.contigs.RAST.CDS.601 or ERR1022305.contigs.RAST.CDS.1695. MetaNetX MNXR80352.
- Arbutin 6-phosphate + H2O => beta-D-glucose 6-phosphate + Hydroquinone in the cytoplasm. Arbutin 6-phosphate glucohydrolase (EC 3.2.1.86), encoded by ERR1022305.contigs.RAST.CDS.601 or ERR1022305.contigs.RAST.CDS.1695. MetaNetX MNXR79708.
- Ethanol + NAD+ <=> Acetaldehyde + H+ + NADH in the cytoplasm. alcohol dehydrogenase (ethanol) (EC 1.1.1.1, 1.1.1.71), encoded by ERR1022305.contigs.RAST.CDS.2168 or ERR1022305.contigs.RAST.CDS.2245. Rhea 25293; KEGG R00754; MetaNetX MNXR95725.
- Acetaldehyde + H2O + NAD+ => Acetate + 2 H+ + NADH in the cytoplasm. Aldehyde Dehydrogenase (Acetaldehyde, NAD) (EC 1.2.1.3, 1.2.1.5), encoded by ERR1022305.contigs.RAST.CDS.92. Rhea 25297; KEGG R00710; MetaNetX MNXR95749.
- 6-Phospho-beta-D-glucosyl-(1,4)-D-glucose + H2O => D-Glucose 6-phosphate + D-glucose in the cytoplasm. 6-phospho-beta-glucosidase (EC 3.2.1.86), encoded by ERR1022305.contigs.RAST.CDS.601 or ERR1022305.contigs.RAST.CDS.1695. MetaNetX MNXR93692.
- beta D-glucose <=> D-glucose in the cytoplasm. aldose 1-epimerase (glucose), reversible (EC 5.1.3.3), encoded by ERR1022305.contigs.RAST.CDS.82. MetaNetX MNXR93728.
- ATP + D-glucose => ADP + D-Glucose 6-phosphate + H+ in the cytoplasm. Hexokinase (D-Glucose:ATP) (EC 2.7.1.1, 2.7.1.2), encoded by ERR1022305.contigs.RAST.CDS.733 or ERR1022305.contigs.RAST.CDS.690 or ERR1022305.contigs.RAST.CDS.1348. Rhea 17828; KEGG R00299; MetaNetX MNXR100612.
- D-Glycerate 2-phosphate <=> H2O + Phosphoenolpyruvate in the cytoplasm. Enolase (EC 4.2.1.11), encoded by ERR1022305.contigs.RAST.CDS.424 or ERR1022305.contigs.RAST.CDS.2503 or ERR1022305.contigs.RAST.CDS.1819. Rhea 10167; KEGG R00658; MetaNetX MNXR97932.
- ADP + H+ + Phosphoenolpyruvate => ATP + Pyruvate in the cytoplasm. Pyruvate Kinase (EC 2.7.1.40), encoded by ERR1022305.contigs.RAST.CDS.1558. Rhea 18160; KEGG R00200; MetaNetX MNXR103371.
- L-lactate + NAD+ <=> H+ + NADH + Pyruvate in the cytoplasm. L-Lactate Dehydrogenase (EC 1.1.1.27), encoded by ERR1022305.contigs.RAST.CDS.1835. Rhea 23447; KEGG R00703; MetaNetX MNXR101040.
- ATP + phosphate + Pyruvate => AMP + H+ + Phosphoenolpyruvate + Diphosphate in the cytoplasm. Pyruvate,phosphate dikinase. (EC 2.7.9.1), encoded by ERR1022305.contigs.RAST.CDS.713. MetaNetX MNXR4389.
- ATP + H2O + Pyruvate => AMP + 2 H+ + Phosphoenolpyruvate + phosphate in the cytoplasm. phosphoenolpyruvate synthase (EC 2.7.9.2), encoded by ERR1022305.contigs.RAST.CDS.1780. MetaNetX MNXR4414.
- ATP + D-Fructose 1-phosphate => ADP + D-Fructose 1,6-bisphosphate + H+ in the cytoplasm. fructose-1-phosphate kinase (EC 2.7.1.56), encoded by (ERR1022305.contigs.RAST.CDS.617 or ERR1022305.contigs.RAST.CDS.1527) and unknown gene. MetaNetX MNXR2301.
- ATP + D-Glucose 1-phosphate + H+ => ADP alpha-D-glucoside(2-) + Diphosphate in the cytoplasm. glucose-1-phosphate adenylyltransferase (EC 2.7.7.27), encoded by unknown gene and (ERR1022305.contigs.RAST.CDS.1013 or ERR1022305.contigs.RAST.CDS.1012). MetaNetX MNXR33815.
- ATP + beta D-glucose => ADP + beta-D-glucose 6-phosphate + H+ in the cytoplasm. ATPD-glucose 6-phosphotransferase (EC 2.7.1.1), encoded by ERR1022305.contigs.RAST.CDS.1348 or ERR1022305.contigs.RAST.CDS.690 or ERR1022305.contigs.RAST.CDS.733. MetaNetX MNXR5673.
- dihydrolipoamide + NAD+ => H+ + lipoamide + NADH in the cytoplasm. pyruvate dehydrogenase (dihydrolipoamide dehydrogenase) (EC 1.8.1.4), encoded by ERR1022305.contigs.RAST.CDS.1446. MetaNetX MNXR55548.
- ATP + D-Tagatose 6-phosphate => ADP + H+ + D-Tagatose 1,6-biphosphate in the cytoplasm. Phosphofructokinase (EC 2.7.1.11), encoded by (unknown gene and (ERR1022305.contigs.RAST.CDS.617 or ERR1022305.contigs.RAST.CDS.1527)) or ERR1022305.contigs.RAST.CDS.1795 or ERR1022305.contigs.RAST.CDS.766 or ERR1022305.contigs.RAST.CDS.478 or ERR1022305.contigs.RAST.CDS.1755. MetaNetX MNXR4173.
- D-Glyceraldehyde + H2O + NAD+ <=> D-glycerate + 2 H+ + NADH in the cytoplasm. D-Glyceraldehyde:NAD+ Oxidoreductase Ec:1.2.1.3, encoded by ERR1022305.contigs.RAST.CDS.92. MetaNetX MNXR2740.

Genes: ERR1022305.contigs.RAST.CDS.1695, ERR1022305.contigs.RAST.CDS.601, ERR1022305.contigs.RAST.CDS.1453, ERR1022305.contigs.RAST.CDS.2168, ERR1022305.contigs.RAST.CDS.2245, ERR1022305.contigs.RAST.CDS.92, ERR1022305.contigs.RAST.CDS.424, ERR1022305.contigs.RAST.CDS.2503, ERR1022305.contigs.RAST.CDS.1819, ERR1022305.contigs.RAST.CDS.620, ERR1022305.contigs.RAST.CDS.1369, ERR1022305.contigs.RAST.CDS.1173, ERR1022305.contigs.RAST.CDS.1809, ERR1022305.contigs.RAST.CDS.617, ERR1022305.contigs.RAST.CDS.1527, ERR1022305.contigs.RAST.CDS.771, ERR1022305.contigs.RAST.CDS.82, ERR1022305.contigs.RAST.CDS.1548, ERR1022305.contigs.RAST.CDS.1013, ERR1022305.contigs.RAST.CDS.1012, ERR1022305.contigs.RAST.CDS.733, ERR1022305.contigs.RAST.CDS.690, ERR1022305.contigs.RAST.CDS.1348, ERR1022305.contigs.RAST.CDS.1835, ERR1022305.contigs.RAST.CDS.1446, ERR1022305.contigs.RAST.CDS.766, ERR1022305.contigs.RAST.CDS.1795, ERR1022305.contigs.RAST.CDS.478, ERR1022305.contigs.RAST.CDS.1755, ERR1022305.contigs.RAST.CDS.1549, ERR1022305.contigs.RAST.CDS.538, ERR1022305.contigs.RAST.CDS.1552, ERR1022305.contigs.RAST.CDS.2236, ERR1022305.contigs.RAST.CDS.713, ERR1022305.contigs.RAST.CDS.1780, ERR1022305.contigs.RAST.CDS.1558, ERR1022305.contigs.RAST.CDS.1550